Fructose and mannose metabolism - Bifidobacterium animalis subsp. lactis CNCM I-2494
KEGG pathway bnm00051
Organism: Bifidobacterium animalis subsp. lactis CNCM I-2494 (Prokaryotes > Bacteria > Actinomycetota > Bifidobacterium)
The steps and any description are KEGG's general ones. This genome's genes are matched to them by orthology.
Only part of this genome's gene assignments is listed here.
Class: Metabolism > Carbohydrate metabolism

[GDP-Man biosynthesis, Fru-6P => GDP-Man (module M01000, partly present)]
(1) D-Fructose 6-phosphate <=> D-Mannose 6-phosphate. D-Mannose 6-phosphate <=> D-Fructose 6-phosphate (R00772, EC 5.3.1.8). Catalysed by mannose-6-phosphate isomerase: BALAC2494_00667.
(2) D-Mannose 6-phosphate <=> D-Mannose 1-phosphate. Reaction R01818.
(3) D-Mannose 1-phosphate => GDP-mannose. GTP + D-Mannose 1-phosphate <=> Diphosphate + GDP-mannose (R00885, EC 2.7.7.13). Catalysed by mannose-1-phosphate guanylyltransferase: BALAC2494_00836.

[Further reactions]
* D-Fructose => D-Fructose 6-phosphate. ATP + D-Fructose <=> ADP + D-Fructose 6-phosphate (R00760, EC 2.7.1.4). Catalysed by fructokinase: BALAC2494_00064.
* D-Fructose 1,6-bisphosphate <=> D-Glyceraldehyde 3-phosphate. D-Fructose 1,6-bisphosphate <=> Glycerone phosphate + D-Glyceraldehyde 3-phosphate (R01068, EC 4.1.2.13). Catalysed by fructose-bisphosphate aldolase, class II: BALAC2494_00995.
* D-Glyceraldehyde 3-phosphate <=> Glycerone phosphate (R01015, EC 5.3.1.1). Catalysed by triosephosphate isomerase (TIM): BALAC2494_00280.
* D-Fructose 1-phosphate <=> Glycerone phosphate + D-Glyceraldehyde (R02568, EC 4.1.2.13). Catalysed by fructose-bisphosphate aldolase, class II: BALAC2494_00995.
* 1,4-beta-D-Mannan => D-Mannose. 1,4-beta-D-Mannan + (n-1) H2O <=> n D-Mannose (R01332, EC 3.2.1.78). Catalysed by mannan endo-1,4-beta-mannosidase: BALAC2494_01288.
* alpha-D-Glucose <=> D-Fructose (R00878, EC 5.3.1.5). Catalysed by xylose isomerase: BALAC2494_00614.
